A KEGG organism pathway
Organism: Yersinia pestis Angola (Prokaryotes > Bacteria > Enterobacteria > Yersinia)
Derived from the reference map by orthology, which does not show that the pathway is active here.

Reactions
  L-Methionine => S-Adenosyl-L-methionine. Orthophosphate + Diphosphate + S-Adenosyl-L-methionine <=> ATP + L-Methionine + H2O (R00177, EC 2.5.1.6). Catalysed by S-adenosylmethionine synthetase: metK (YpAngola_A3347).
  3-Dehydroshikimate => 3,5-Dehydroshikimate. 3-Dehydroshikimate + NADP+ <=> 3,5-Dehydroshikimate + NADPH + H+ (R12885, EC 1.1.1.25). Catalysed by shikimate dehydrogenase: aroE (YpAngola_A0622).

The pathway described above: Biosynthesis of various plant secondary metabolites - Yersinia pestis Angola
KEGG pathway ypg00999
Class: Metabolism > Biosynthesis of other secondary metabolites
